A KEGG organism pathway
Organism: Ruegeria sp. TM1040 (Prokaryotes > Bacteria > Alphaproteobacteria > Ruegeria)
Derived from the reference map by orthology, which does not show that the pathway is active here.

[Reactions]
L-Tyrosine <=> 3-(4-Hydroxyphenyl)pyruvate. L-Tyrosine + 2-Oxoglutarate <=> 3-(4-Hydroxyphenyl)pyruvate + L-Glutamate (R00734, EC 2.6.1.1, 2.6.1.9). Catalysed by aspartate aminotransferase: TM1040_1734; aspartate aminotransferase: TM1040_2635; histidinol-phosphate aminotransferase: TM1040_1981, TM1040_2101.
Prephenate => 3-(4-Hydroxyphenyl)pyruvate. Prephenate + NAD+ <=> 3-(4-Hydroxyphenyl)pyruvate + CO2 + NADH + H+ (R01728, EC 1.3.1.12). Catalysed by cyclohexadieny/prephenate dehydrogenase: TM1040_2100.

Name of this pathway: Novobiocin biosynthesis - Ruegeria sp. TM1040
KEGG pathway sit00401
Class: Metabolism > Biosynthesis of other secondary metabolites
